GCA_042849935.1 (dienerlab/2026_strain_course): purine ribonucleosides degradation
Organism: an organism or community that the file does not name
16 reactions and 6 genes.

reaction | equation | compartment | EC | gene rule | PMID
Adenosine aminohydrolase | H2O + H+ + Adenosine -> NH3 + Inosine | cytosol | 3.5.4.4 | BAABZL010000001_1_63 | -
inosine:phosphate alpha-D-ribosyltransferase | Phosphate + Inosine <-> Ribose 1-phosphate + HYXN | cytosol | 2.4.2.1 | BAABZL010000001_1_3324 or BAABZL010000001_1_5288 | -
Deoxyinosine:orthophosphate ribosyltransferase | Phosphate + Deoxyinosine <-> HYXN + deoxyribose-1-phosphate | cytosol | 2.4.2.2, 2.4.2.4 | BAABZL010000001_1_2415 or BAABZL010000001_1_3324 or BAABZL010000001_1_5288 | -
Deoxyguanosine:orthophosphate ribosyltransferase | Phosphate + Deoxyguanosine <-> Guanine + deoxyribose-1-phosphate | cytosol | 2.4.2.2, 2.4.2.4 | BAABZL010000001_1_2415 or BAABZL010000001_1_3324 or BAABZL010000001_1_5288 | -
guanosine:phosphate alpha-D-ribosyltransferase | Phosphate + Guanosine <-> Ribose 1-phosphate + Guanine | cytosol | 2.4.2.1 | BAABZL010000001_1_3324 or BAABZL010000001_1_5288 | -
D-Ribose 1,5-phosphomutase | Ribose 1-phosphate <-> ribose-5-phosphate | cytosol | 5.4.2.7 | BAABZL010000001_1_36 or BAABZL010000001_1_4992 | -
Adenosine:phosphate alpha-D-ribosyltransferase | Phosphate + Adenosine <-> Adenine + Ribose 1-phosphate | cytosol | 2.4.2.1 | BAABZL010000001_1_3324 or BAABZL010000001_1_5288 | -
Deoxyadenosine:orthophosphate ribosyltransferase | Phosphate + Deoxyadenosine <-> Adenine + deoxyribose-1-phosphate | cytosol | 2.4.2.1 | BAABZL010000001_1_3324 or BAABZL010000001_1_5288 | -
deoxyuridine:orthophosphate 2-deoxy-D-ribosyltransferase | Phosphate + Deoxyuridine <-> Uracil + deoxyribose-1-phosphate | cytosol | 2.4.2.2, 2.4.2.4 | BAABZL010000001_1_2415 or BAABZL010000001_1_3324 or BAABZL010000001_1_5288 | -
2-Deoxy-D-ribose 1-phosphate 1,5-phosphomutase | deoxyribose-1-phosphate <-> deoxyribose-5-phosphate | cytosol | 5.4.2.7 | BAABZL010000001_1_36 | -
purine-nucleoside:phosphate ribosyltransferase | Phosphate + Nebularine <-> Ribose 1-phosphate + Purine | cytosol | 2.4.2.1 | BAABZL010000001_1_3324 or BAABZL010000001_1_5288 | -
D-Ribose 1,5-phosphomutase | Ribose 1-phosphate <-> alpha-D-Ribose 5-phosphate | cytosol | 5.4.2.7 | BAABZL010000001_1_36 or BAABZL010000001_1_4992 | -
N-Ribosylnicotinamide:orthophosphate ribosyltransferase | Phosphate + N-Ribosylnicotinamide -> H+ + Ribose 1-phosphate + Nicotinamide | cytosol | 2.4.2.1 | BAABZL010000001_1_3324 or BAABZL010000001_1_5288 | -
Nicotinate D-ribonucleoside:orthophosphate ribosyltransferase | Phosphate + Nicotinate D-ribonucleoside -> H+ + Ribose 1-phosphate + Niacin | cytosol | 2.4.2.1 | BAABZL010000001_1_3324 or BAABZL010000001_1_5288 | -
Xanthosine:orthophosphate ribosyltransferase | Phosphate + Xanthosine -> Ribose 1-phosphate + XAN | cytosol | 2.4.2.1 | BAABZL010000001_1_3324 or BAABZL010000001_1_5288 | -
Deoxyadenosine aminohydrolase | H2O + H+ + Deoxyadenosine -> NH3 + Deoxyinosine | cytosol | 3.5.4.4 | BAABZL010000001_1_63 | -

Genes: BAABZL010000001_1_36, BAABZL010000001_1_4992, BAABZL010000001_1_63, BAABZL010000001_1_3324, BAABZL010000001_1_5288, BAABZL010000001_1_2415